Lipoic acid metabolism in Bifidobacterium bifidum (metagenomic species pangenome msp_0419)
Subsystem of Gut microbiome atlas model msp_0419, a genome-scale metabolic model of Bifidobacterium bifidum (metagenomic species pangenome msp_0419). It holds 3 reactions.
The model file names no subsystems; reactions are grouped by the subsystem or pathway that their identifiers have in BiGG, VMH, KEGG or MetaCyc, so a group may be only a fragment of its pathway.

- ATP + H+ + Lipoate <=> PPi + Lipoyl-AMP in the cytosol. ATP:lipoate adenylyltransferase (EC 2.7.7.63), no gene assigned.
- Lipoyl-AMP + Apoprotein => AMP + H+ + Protein N6-(lipoyl)lysine in the cytosol. rxn07585 (EC 2.7.7.63), no gene assigned.
- 2 S-Adenosyl-L-methionine + 2 S + Protein N6-(octanoyl)lysine => 2 L-Methionine + 2 5'-Deoxyadenosine + Protein N6-(lipoyl)lysine in the cytosol. protein N6-(octanoyl)lysine:sulfur sulfurtransferase (EC 2.8.1.8), no gene assigned.